One subsystem of blankName (kaist-sbml/BtaSBML2964), a genome-scale metabolic model of Homo sapiens: 77 reactions and 25 genes.

- H2O + palmitoyl-CoA => CoA + H+ + palmitate in the peroxisome. palmitoyl-CoA hydrolase (EC 3.1.2.2, 3.1.2.22), encoded by ACOT7 or ACOT2 or PPT1 or BAAT [LOC786798] or ACOT4 or PPT2 or EGFL8. PMID 10092594, 6151837. KEGG R01274; MetaNetX MNXR99131.
- dodecanoyl-[ACP] + H2O => [ACP] + H+ + lauric acid in the cytosol. dodecanoyl-[acyl-carrier-protein] hydrolase (EC 3.1.2.14, 3.1.2.21), encoded by OLAH or FASN. KEGG R04014; MetaNetX MNXR108591.
- [ACP] + acetyl-CoA => acetyl-[ACP] + CoA in the cytosol. acetyl-CoA:[acyl-carrier-protein] S-acetyltransferase (EC 2.3.1.85), encoded by FASN. PMID 11750882, 4452359, 6137188, 7567999, 7834997, 8962082. KEGG R01624; MetaNetX MNXR95376.
- [ACP] + malonyl-CoA => CoA + malonyl-[ACP] in the cytosol. Malonyl-CoA:[acyl-carrier-protein] S-malonyltransferase (EC 2.3.1.85, 2.3.1.39), encoded by MCAT or FASN. PMID 11750882, 12882974, 4452359, 6137188, 7567999, 7834997, 8962082. KEGG R01626; MetaNetX MNXR101421.
- H+ + hexadecanoyl-[ACP] + malonyl-[ACP] => [ACP] + CO2 + 3-Oxostearoyl-ACP in the cytosol. 3-Oxoacyl-Acp Synthase, Mitochondrial Polyunsaturated Fatty Acid Biosynthesis (EC 2.3.1.85), encoded by OXSM. PMID 11750882, 4452359, 6137188, 7567999, 7834997, 8962082.
- H+ + NADPH + 3-Oxostearoyl-ACP => NADP+ + 3-Hydroxystearoyl-ACP in the cytosol. Fatty Acid Synthase Polyunsaturated Fatty Acid Biosynthesis (EC 2.3.1.85), encoded by FASN. PMID 11750882, 4452359, 6137188, 7567999, 7834997, 8962082.
- 3-Hydroxystearoyl-ACP => H2O + (2E)-Octadecenoyl-ACP in the cytosol. Fatty Acid Synthase Polyunsaturated Fatty Acid Biosynthesis (EC 2.3.1.85), encoded by FASN. PMID 7567999.
- H+ + NADPH + (2E)-Octadecenoyl-ACP => NADP+ + Stearoyl-ACP in the cytosol. Fatty Acid Synthase Polyunsaturated Fatty Acid Biosynthesis (EC 2.3.1.85), encoded by FASN. PMID 7567999.
- H2O + Stearoyl-ACP => [ACP] + H+ + stearate in the cytosol. Oleoyl-Acp Hydrolase (EC 2.3.1.85), encoded by OLAH. PMID 7567999.
- H2O + tetradecanoyl-[ACP] => [ACP] + H+ + myristic acid in the cytosol. tetradecanoyl-[acyl-carrier protein] hydrolase (EC 3.1.2.14, 2.3.1.85), encoded by OLAH or FASN. KEGG R08159; MetaNetX MNXR111736.
- H2O + hexadecanoyl-[ACP] => [ACP] + H+ + palmitate in the cytosol. hexadecanoyl-[acyl-carrier protein] hydrolase (EC 3.1.2.14, 2.3.1.85), encoded by OLAH or FASN. PMID 7567999. KEGG R01706; MetaNetX MNXR107135, MNXR99097.
- 3 H+ + malonyl-CoA + 2 NADPH + palmitate => CO2 + CoA + H2O + 2 NADP+ + stearate in the cytosol. Fas180 (EC 2.7.1.91), no gene assigned. PMID 22041191. MetaNetX MNXR99402.
- H2O + tridecanoyl-[ACP] => [ACP] + H+ + tridecylic acid in the cytosol. MAR02248 (EC 3.1.2.14, 2.3.1.85), encoded by OLAH or FASN.
- H2O + pentadecanoyl-[ACP] => [ACP] + H+ + pentadecylic acid in the cytosol. MAR02253 (EC 3.1.2.14, 2.3.1.85), encoded by OLAH or FASN.
- H2O + heptadecanoyl-[ACP] => [ACP] + H+ + margaric acid in the cytosol. MAR02258 (EC 3.1.2.14, 2.3.1.85), encoded by OLAH or FASN.
- H+ + linolenoyl-CoA + NADH + O2 => (6Z,9Z,12Z,15Z)-octadecatetraenoyl-CoA + 2 H2O + NAD+ in the cytosol. Fatty Acyl Coenzyme A Desaturase (N-C18:2CoA -> N-C18:3CoA) (EC 1.14.19.1), encoded by FADS2. MetaNetX MNXR97241.
- (6Z,9Z,12Z,15Z)-octadecatetraenoyl-CoA + 5 H+ + malonyl-CoA + 4 NADPH + O2 => (8Z,11Z,14Z,17Z)-eicosatetraenoyl-CoA + CO2 + CoA + 3 H2O + 4 NADP+ in the cytosol. Fatty-Acyl Coenzyme A Elongation (N-C20:4CoA) (EC 2.3.1.86), encoded by ELOVL5 or ELOVL4 or ELOVL6 or ELOVL2. PMID 11138005, 15189125. MetaNetX MNXR99220.
- (8Z,11Z,14Z,17Z)-eicosatetraenoyl-CoA + H+ + NADH + O2 => (5Z,8Z,11Z,14Z,17Z)-eicosapentaenoyl-CoA + 2 H2O + NAD+ in the cytosol. Fatty Acyl Coenzyme A Desaturase (N-C20:4CoA -> N-C20:5CoA) (EC 1.14.19.1), encoded by FADS1. MetaNetX MNXR97251.
- (5Z,8Z,11Z,14Z,17Z)-eicosapentaenoyl-CoA + 5 H+ + malonyl-CoA + 4 NADPH + O2 => (7Z,10Z,13Z,16Z,19Z)-docosapentaenoyl-CoA + CO2 + CoA + 3 H2O + 4 NADP+ in the cytosol. Fatty-Acyl Coenzyme A Elongation (N-C20:5CoA) (EC 2.3.1.86), encoded by ELOVL5 or ELOVL4 or ELOVL6 or ELOVL2. PMID 11138005, 15189125. MetaNetX MNXR99224.
- H+ + linoleoyl-CoA + NADH + O2 => gamma-linolenoyl-CoA + 2 H2O + NAD+ in the cytosol. Fatty Acyl Coenzyme A Desaturase (N-C18:2CoA -> N-C18:3CoA) (EC 1.14.99.25), encoded by FADS2 or FADS1. MetaNetX MNXR97249.
- gamma-linolenoyl-CoA + 5 H+ + malonyl-CoA + 4 NADPH + O2 => CO2 + CoA + dihomo-gamma-linolenoyl-CoA + 3 H2O + 4 NADP+ in the cytosol. Fatty-Acyl Coenzyme A Elongation (N-C18:3CoA) (EC 2.3.1.86), encoded by ELOVL5 or ELOVL4 or ELOVL6 or ELOVL2. PMID 11138005, 15189125. MetaNetX MNXR99218.
- dihomo-gamma-linolenoyl-CoA + H+ + NADH + O2 => arachidonyl-CoA + 2 H2O + NAD+ in the cytosol. Fatty Acyl Coenzyme A Desaturase (N-C20:3CoA -> N-C20:4CoA) (EC 1.14.19.1), encoded by FADS1. MetaNetX MNXR97250.
- arachidonyl-CoA + 5 H+ + malonyl-CoA + 4 NADPH + O2 => (7Z,10Z,13Z,16Z)-docosatetraenoyl-CoA + CO2 + CoA + 3 H2O + 4 NADP+ in the cytosol. Fatty-Acyl Coenzyme A Elongation (N-C20:4CoA) (EC 2.3.1.86), encoded by ELOVL5 or ELOVL4 or ELOVL6 or ELOVL2. PMID 11138005, 15189125. MetaNetX MNXR99222.
- H+ + NADH + O2 + (7Z,10Z,13Z,16Z)-docosatetraenoyl-CoA => (4Z,7Z,10Z,13Z,16Z)-docosapentaenoyl-CoA + 2 H2O + NAD+ in the peroxisome. Fatty Acyl Coenzyme A Desaturase (N-C22:4CoA -> N-C22:5CoA) (EC 1.14.19.1), no gene assigned. MetaNetX MNXR97252.
- H+ + NADH + O2 + (7Z,10Z,13Z,16Z,19Z)-docosapentaenoyl-CoA => (4Z,7Z,10Z,13Z,16Z,19Z)-docosahexaenoyl-CoA + 2 H2O + NAD+ in the peroxisome. Fatty Acyl Coenzyme A Desaturase (N-C22:5CoA -> N-C22:6CoA) (EC 1.14.19.1), no gene assigned. MetaNetX MNXR97253.
- acetyl-CoA + 9 H+ + 3 malonyl-CoA + 6 NADPH => 3 CO2 + 3 CoA + 3 H2O + 6 NADP+ + octanoyl-CoA in the cytosol. Fatty Acyl Coenzyme A Synthase (N-C8:0CoA), Lumped Reaction (EC 2.3.1.86), encoded by FASN. PMID 11756679, 15507492, 2669958. MetaNetX MNXR99415.
- 3 H+ + malonyl-CoA + 2 NADPH + octanoyl-CoA => CO2 + CoA + decanoyl-CoA + H2O + 2 NADP+ in the cytosol. Fatty Acyl Coenzyme A Synthase (N-C10:0CoA) (EC 2.3.1.86), no gene assigned. PMID 11756679, 15507492, 2669958. MetaNetX MNXR99385.
- decanoyl-CoA + 3 H+ + malonyl-CoA + 2 NADPH => CO2 + CoA + H2O + lauroyl-CoA + 2 NADP+ in the cytosol. Fatty-Acyl Coenzyme A Synthase (N-C12:0CoA) (EC 2.3.1.86), no gene assigned. PMID 11756679, 15507492. MetaNetX MNXR99389.
- 3 H+ + lauroyl-CoA + malonyl-CoA + 2 NADPH => CO2 + CoA + H2O + myristoyl-CoA + 2 NADP+ in the cytosol. Fatty-Acyl Coenzyme A Synthase (N-C14:0CoA) (EC 2.3.1.86), no gene assigned. PMID 11756679, 15507492, 2669958. MetaNetX MNXR99393.
- 3 H+ + malonyl-CoA + myristoyl-CoA + 2 NADPH => CO2 + CoA + H2O + 2 NADP+ + palmitoyl-CoA in the cytosol. Fatty-Acyl Coenzyme A Synthase (N-C16:0CoA) (EC 2.3.1.86), no gene assigned. PMID 11756679, 15507492, 2669958. MetaNetX MNXR99399.
- H+ + NADH + O2 + palmitoyl-CoA => 2 H2O + NAD+ + palmitoleoyl-CoA in the cytosol. Palmitoyl Coenzyme A Desaturase (N-C16:0CoA -> N-C16:1CoA) (EC 1.14.19.1), encoded by SCD. PMID 14967823. MetaNetX MNXR97239.
- H+ + malonyl-CoA + palmitoleoyl-CoA => CO2 + CoA + 3-Oxo-Cis-9-Octadecenoyl Coenzyme A in the cytosol. MAR03618 (EC 2.3.1.16), encoded by ELOVL5 or ELOVL4 or ELOVL6 or ELOVL2. PMID 10970790. MetaNetX MNXR103846.
- H+ + NADPH + 3-Oxo-Cis-9-Octadecenoyl Coenzyme A <=> NADP+ + 3(S)-Hydroxy-Cis-9-Octadecenoyl Coenzyme A in the cytosol. MAR03620 (EC 2.3.1.16), no gene assigned. PMID 10970790. MetaNetX MNXR103847.
- 3(S)-Hydroxy-Cis-9-Octadecenoyl Coenzyme A <=> H2O + Trans,Cis-2,9-Octadecadienoyl Coenzyme A in the cytosol. MAR03623 (EC 4.2.1.17), no gene assigned. PMID 10970790, 11567032, 2114179. MetaNetX MNXR103848.
- H+ + NADPH + Trans,Cis-2,9-Octadecadienoyl Coenzyme A <=> NADP+ + oleoyl-CoA in the cytosol. MAR03745 (EC 5.1.99.4), no gene assigned. PMID 10970790. MetaNetX MNXR103849.
- H+ + NADH + O2 + oleoyl-CoA => (6Z,9Z)-octadecadienoyl-CoA + 2 H2O + NAD+ in the cytosol. Fatty Acyl Coenzyme A Desaturase (N-C18:1CoA -> N-C18:2CoA) (EC 1.14.99.25), encoded by FADS2. MetaNetX MNXR97246.
- 3 H+ + malonyl-CoA + 2 NADPH + palmitoyl-CoA => CO2 + CoA + H2O + 2 NADP+ + stearoyl-CoA in the cytosol. Fatty-Acyl Coenzyme A Synthase (N-C18:0CoA) (EC 2.3.1.86), no gene assigned. PMID 11756679, 15507492, 2669958. MetaNetX MNXR99405.
- H+ + NADH + O2 + stearoyl-CoA => 2 H2O + NAD+ + oleoyl-CoA in the cytosol. Stearoyl Coenzyme A Desaturase (N-C18:0CoA -> N-C18:1CoA) (EC 1.14.19.1), encoded by SCD. PMID 14967823. MetaNetX MNXR97243.
- H+ + NADH + O2 + stearoyl-CoA => 2 H2O + NAD+ + 11-Octadecenoyl Coenzyme A in the cytosol. Stearoyl Coenzyme A Desaturase (N-C18:0CoA -> N-C18:1CoA) (EC 1.14.19.1), encoded by SCD. PMID 14967823. MetaNetX MNXR97244.
- H+ + NADH + O2 + 11-Octadecenoyl Coenzyme A => (6Z,9Z)-octadecadienoyl-CoA + 2 H2O + NAD+ in the cytosol. Fatty Acyl Coenzyme A Desaturase (N-C18:1CoA -> N-C18:2CoA) (EC 1.14.19.1), encoded by FADS2. MetaNetX MNXR97247.
- H+ + NADH + O2 + stearoyl-CoA => (2E)-octadecenoyl-CoA + 2 H2O + NAD+ in the cytosol. Stearoyl Coenzyme A Desaturase (N-C18:0CoA -> N-C18:1CoA) (EC 1.14.19.1), encoded by SCD. PMID 14967823. MetaNetX MNXR97245.
- (2E)-octadecenoyl-CoA + H+ + NADH + O2 => (6Z,9Z)-octadecadienoyl-CoA + 2 H2O + NAD+ in the cytosol. Fatty Acyl Coenzyme A Desaturase (N-C18:1CoA -> N-C18:2CoA) (EC 1.14.99.25), encoded by FADS2. MetaNetX MNXR97248.
- H+ + myristoyl-CoA + NADH + O2 => 2 H2O + NAD+ + Tetradecenoyl Coenzyme A (N-C14:1) in the cytosol. Desaturation of Myristic Acid to 9-Tetradecenoic Acid (EC 1.14.19.1), encoded by FADS2.
- acetyl-CoA + 20 H+ + 7 malonyl-CoA + 14 NADPH => 7 CO2 + 8 CoA + 6 H2O + 14 NADP+ + palmitate in the cytosol. B-Ketoacyl Synthetase (Palmitate, N-C16:0) (EC 2.3.1.85), no gene assigned. PMID 11756679, 15507492, 2669958. MetaNetX MNXR100924.
- HMA + NADP+ => 3-oxotetradecanoyl-[ACP] + H+ + NADPH in the cytosol. (3R)-3-Hydroxytetradecanoyl-[Acyl-Carrier-Protein]:NADP+ Oxidoreductase Fatty Acid Biosynthesis (EC 2.3.1.85), encoded by FASN. PMID 11750882, 4452359, 6137188, 7567999, 7834997, 8962082.
- H2O + stearoyl-CoA <=> CoA + H+ + stearate in the mitochondria. Palmitoyl Coenzyme A Hydrolase (EC 3.1.2.2), encoded by ACOT7 or ACOT2. PMID 10092594, 10578051, 16103133, 16940157, 9153233. MetaNetX MNXR99133.
- H2O + stearoyl-CoA <=> CoA + H+ + stearate in the peroxisome. Palmitoyl Coenzyme A Hydrolase (EC 3.1.2.2), encoded by ACOT8 or BAAT [LOC786798] or ACOT4. PMID 10092594, 10578051, 16103133, 16940157, 9153233. MetaNetX MNXR99133.
- H+ + malonyl-CoA + eicosanoyl-CoA => CO2 + CoA + 3-oxodocosanoyl-CoA in the extracellular. MAR02494, encoded by LOXL2. PMID 10479480. Rhea 35328, 35327; MetaNetX MNXR103454.
- H+ + NADPH + (2E)-docosenoyl-CoA <=> NADP+ + docosanoyl-CoA in the nucleus. MAR02496, encoded by CINP. PMID 10479480. Rhea 39194, 39191; MetaNetX MNXR103457.
- H+ + docosanoyl-CoA + malonyl-CoA => CoA + CO2 + 3-oxotetracosanoyl-CoA in the nucleus. MAR02498, encoded by HIRIP3. PMID 10479480. Rhea 36508, 36507; MetaNetX MNXR103458.
- eicosanoyl-CoA + H2O <=> CoA + H+ + eicosanoate in the mitochondria. Palmitoyl Coenzyme A Hydrolase (EC 3.1.2.2), encoded by ACOT7 or ACOT2. PMID 10092594, 10578051, 16103133, 16940157, 9153233. Rhea 40150, 40147; MetaNetX MNXR103462.
- eicosanoyl-CoA + H2O <=> CoA + H+ + eicosanoate in the peroxisome. Palmitoyl Coenzyme A Hydrolase (EC 3.1.2.2), encoded by ACOT8 or BAAT [LOC786798] or ACOT4. PMID 10092594, 10578051, 16103133, 16940157, 9153233. Rhea 40150, 40147; MetaNetX MNXR103462.
- docosanoyl-CoA + H2O <=> CoA + H+ + behenic acid in the mitochondria. Palmitoyl Coenzyme A Hydrolase (EC 3.1.2.2), encoded by ACOT7 or ACOT2. PMID 10092594, 10578051, 16103133, 16940157, 9153233. MetaNetX MNXR103463.
- docosanoyl-CoA + H2O <=> CoA + H+ + behenic acid in the peroxisome. Palmitoyl Coenzyme A Hydrolase (EC 3.1.2.2), encoded by ACOT8 or BAAT [LOC786798] or ACOT4. PMID 10092594, 10578051, 16103133, 16940157, 9153233. MetaNetX MNXR103463.
- H2O + tetracosanoyl-CoA <=> CoA + H+ + lignocerate in the mitochondria. Palmitoyl Coenzyme A Hydrolase (EC 3.1.2.2), encoded by ACOT7 or ACOT2. PMID 10092594, 10578051, 16103133, 16940157, 9153233. MetaNetX MNXR103464.
- H2O + tetracosanoyl-CoA <=> CoA + H+ + lignocerate in the peroxisome. Palmitoyl Coenzyme A Hydrolase (EC 3.1.2.2), encoded by ACOT8 or BAAT [LOC786798] or ACOT4. PMID 10092594, 10578051, 16103133, 16940157, 9153233. MetaNetX MNXR103464.
- H+ + palmitoyl-CoA + malonyl-CoA => CoA + CO2 + 3-oxooctadecanoyl-CoA in the lysosome. MAR02517 (EC 3.1.2.2), encoded by CTSA. PMID 10479480. MetaNetX MNXR94939.
- H+ + malonyl-CoA + palmitoyl-CoA => CO2 + CoA + 3-oxooctadecanoyl-CoA in the endoplasmic reticulum. MAR02519 (EC 3.1.2.2), encoded by ELOVL5 or ELOVL1 or ELOVL6 or ELOVL2. PMID 10479480. MetaNetX MNXR94939.
- H+ + NADPH + 3-oxooctadecanoyl-CoA <=> NADP+ + 3-hydroxyoctadecanoyl-CoA in the endoplasmic reticulum. MAR02521 (EC 2.7.4.9), encoded by ELOVL1. PMID 10479480. Rhea 35302, 35299; MetaNetX MNXR103465.
- 3-hydroxyoctadecanoyl-CoA <=> H2O + (2E)-octadecenoyl-CoA in the nucleus. MAR02523 (EC 2.7.4.9), encoded by HIRIP3. PMID 10479480. Rhea 35350, 35347; MetaNetX MNXR103466.
- H+ + NADPH + (2E)-octadecenoyl-CoA <=> NADP+ + stearoyl-CoA in the nucleus. MAR02525 (EC 2.7.4.6), encoded by ANAPC11. PMID 10479480. MetaNetX MNXR97895.
- H+ + malonyl-CoA + palmitoleoyl-CoA => CO2 + CoA + 3-Oxo-Cis-9-Octadecenoyl Coenzyme A in the endoplasmic reticulum. MAR03619 (EC 2.3.1.16), encoded by ELOVL5 or ELOVL1 or ELOVL6 or ELOVL2. PMID 10970790. MetaNetX MNXR103846.
- H+ + NADPH + 3-Oxo-Cis-9-Octadecenoyl Coenzyme A <=> NADP+ + 3(S)-Hydroxy-Cis-9-Octadecenoyl Coenzyme A in the endoplasmic reticulum. MAR03621 (EC 4.2.1.17), encoded by ELOVL1. PMID 10970790. MetaNetX MNXR103847.
- 3(S)-Hydroxy-Cis-9-Octadecenoyl Coenzyme A <=> H2O + Trans,Cis-2,9-Octadecadienoyl Coenzyme A in the endoplasmic reticulum. MAR03624 (EC 4.2.1.17), encoded by ELOVL1. PMID 10970790, 11567032, 2114179. MetaNetX MNXR103848.
- H+ + NADPH + Trans,Cis-2,9-Octadecadienoyl Coenzyme A <=> NADP+ + oleoyl-CoA in the endoplasmic reticulum. MAR03749, encoded by ELOVL1. PMID 10970790. MetaNetX MNXR103849.
- H+ + malonyl-CoA + oleoyl-CoA => CO2 + CoA + 3-oxo-11-cis-eicosenoyl-CoA in the endoplasmic reticulum. MAR03604, encoded by ELOVL5 or ELOVL1 or ELOVL6 or ELOVL2. PMID 10970790. MetaNetX MNXR103830.
- H+ + NADPH + 3-oxo-11-cis-eicosenoyl-CoA <=> NADP+ + 3(S)-hydroxy-11-cis-eicosenoyl-CoA in the endoplasmic reticulum. MAR03607, encoded by ELOVL1. PMID 10970790. MetaNetX MNXR103833.
- 3(S)-hydroxy-11-cis-eicosenoyl-CoA <=> H2O + trans,cis-2,11-eicosadienoyl-CoA in the endoplasmic reticulum. MAR03608, encoded by ELOVL1. PMID 10970790. MetaNetX MNXR103834.
- H+ + NADPH + trans,cis-2,11-eicosadienoyl-CoA <=> (11Z)-eicosenoyl-CoA + NADP+ in the endoplasmic reticulum. MAR03609, encoded by ELOVL1. PMID 10970790. MetaNetX MNXR103835.
- (11Z)-eicosenoyl-CoA + H+ + malonyl-CoA => CO2 + CoA + 3-oxo-13cis-docosenoyl-CoA in the endoplasmic reticulum. MAR03605, encoded by ELOVL5 or ELOVL1 or ELOVL6 or ELOVL2. PMID 10970790. MetaNetX MNXR103831.
- H+ + NADPH + 3-oxo-13cis-docosenoyl-CoA <=> NADP+ + 3(S)-hydroxy-13-cis-docosenoyl-CoA in the endoplasmic reticulum. MAR03610, encoded by ELOVL1. PMID 10970790. MetaNetX MNXR103836.
- 3(S)-hydroxy-13-cis-docosenoyl-CoA <=> H2O + trans,cis-2,13-docosadienoyl-CoA in the endoplasmic reticulum. MAR03611, encoded by ELOVL1. PMID 10970790. MetaNetX MNXR103837.
- H+ + NADPH + trans,cis-2,13-docosadienoyl-CoA <=> (13Z)-docosenoyl-CoA + NADP+ in the endoplasmic reticulum. MAR03612, encoded by ELOVL1. PMID 10970790. MetaNetX MNXR103838.
- (13Z)-docosenoyl-CoA + H+ + malonyl-CoA => CO2 + CoA + 3-oxo-cis-15-tetracosaenoyl-CoA in the endoplasmic reticulum. MAR03606, encoded by ELOVL5 or ELOVL1 or ELOVL6 or ELOVL2. PMID 10970790. MetaNetX MNXR103832.
- H+ + NADPH + 3-oxo-cis-15-tetracosaenoyl-CoA <=> NADP+ + 3(S)-hydroxy-cis-15-tetracosaenoyl-CoA in the endoplasmic reticulum. MAR03615 (EC 1.1.1.35), encoded by ELOVL1. PMID 10970790. MetaNetX MNXR103840.
- 3(S)-hydroxy-cis-15-tetracosaenoyl-CoA <=> H2O + trans,cis-2,15-tetracosadienoyl-CoA in the endoplasmic reticulum. MAR03616 (EC 1.1.1.35), encoded by ELOVL1. PMID 10970790. MetaNetX MNXR103841.
- H+ + NADPH + trans,cis-2,15-tetracosadienoyl-CoA <=> (15Z)-tetracosenoyl-CoA + NADP+ in the endoplasmic reticulum. MAR03617, encoded by ELOVL1. PMID 10970790. MetaNetX MNXR103842.

Genes: ACOT7, ACOT2, PPT1, BAAT, ACOT4, PPT2, EGFL8, FASN, MCAT, OLAH, SCD, FADS2, FADS1, ELOVL5, ELOVL4, ELOVL6, ELOVL2, OXSM, ACOT8, LOXL2, CINP, HIRIP3, CTSA, ELOVL1, ANAPC11

Subsystem: Fatty acid biosynthesis